AGORA2 Escherichia coli MS 185 1: Transport, periplasmatic (part 1 of 6)
Organism: Escherichia coli MS 185 1
1136 reactions.

reaction | equation | compartment | EC | gene rule | PMID
1,5-Diaminopentane diffusion extracellular to periplasm | 1,5-Diaminopentane [extracellular space] <=> 1,5-Diaminopentane [periplasm] | several | - | - | -
Lysine/Cadaverine antiporter, periplasmatic | 1,5-Diaminopentane [cytosol] + H+ [periplasm] + L-lysine [periplasm] <=> 1,5-Diaminopentane [periplasm] + H+ [cytosol] + L-lysine [cytosol] | several | - | - | -
L-lysine reversible transport via proton symport, periplasmatic | H+ [periplasm] + L-lysine [periplasm] <=> H+ [cytosol] + L-lysine [cytosol] | several | - | - | -
L-lysine transport out via proton antiport (cytoplasm to extracellular), periplasmatic | H+ [periplasm] + L-lysine [cytosol] => H+ [cytosol] + L-lysine [periplasm] | several | - | - | -
L-lysine diffusion extracellular to periplasm | L-lysine [extracellular space] <=> L-lysine [periplasm] | several | - | - | -
1,5-Diaminopentane (cadaverine) export, periplasmatic | 1,5-Diaminopentane [cytosol] => 1,5-Diaminopentane [periplasm] | several | - | - | -
1-hydroxy S-ibuprofen-glucuronide diffusion extracellular to periplasm | 1-hydroxy S-ibuprofen-glucuronide [extracellular space] <=> 1-hydroxy S-ibuprofen-glucuronide [periplasm] | several | - | - | -
Glucuronate transport in via proton symport (in),1-hydroxy S-ibuprofen-glucuronide, periplasmatic | 1-hydroxy S-ibuprofen-glucuronide [periplasm] + H+ [periplasm] => 1-hydroxy S-ibuprofen-glucuronide [cytosol] + H+ [cytosol] | several | - | - | -
beta-glucuronidase reaction product export,1-hydroxy S-ibuprofen, periplasmatic | 1-hydroxy S-ibuprofen [cytosol] => 1-hydroxy S-ibuprofen [periplasm] | several | - | - | -
1-hydroxy S-ibuprofen diffusion extracellular to periplasm | 1-hydroxy S-ibuprofen [extracellular space] <=> 1-hydroxy S-ibuprofen [periplasm] | several | - | - | -
1-OH-midazolam-glucuronide diffusion extracellular to periplasm | 1-OH-midazolam-glucuronide [extracellular space] <=> 1-OH-midazolam-glucuronide [periplasm] | several | - | - | -
Glucuronate transport in via proton symport 1-OH-midazolam-glucuronide, periplasmatic | 1-OH-midazolam-glucuronide [periplasm] + H+ [periplasm] => 1-OH-midazolam-glucuronide [cytosol] + H+ [cytosol] | several | - | - | -
beta-glucuronidase reaction product export 1-OH-midazolam, periplasmatic | 1-OH-midazolam [cytosol] => 1-OH-midazolam [periplasm] | several | - | - | -
1-OH-midazolam diffusion extracellular to periplasm | 1-OH-midazolam [extracellular space] <=> 1-OH-midazolam [periplasm] | several | - | - | -
2-Dehydro-3-deoxy-D-gluconate diffusion extracellular to periplasm | 2-Dehydro-3-deoxy-D-gluconate [extracellular space] <=> 2-Dehydro-3-deoxy-D-gluconate [periplasm] | several | - | - | -
2-dehydro-3-deoxy-D-gluconate transport via proton symport, reversible, periplasmatic | 2-Dehydro-3-deoxy-D-gluconate [periplasm] + H+ [periplasm] <=> 2-Dehydro-3-deoxy-D-gluconate [cytosol] + H+ [cytosol] | several | - | - | -
2-Demethylmenaquinone 8 diffusion extracellular to periplasm | 2-Demethylmenaquinone 8 [extracellular space] <=> 2-Demethylmenaquinone 8 [periplasm] | several | - | - | -
2-Demethylmenaquinone 8 uptake via ABC transporter, periplasmatic | 2-Demethylmenaquinone 8 [periplasm] + ATP [cytosol] + H2O [cytosol] => 2-Demethylmenaquinone 8 [cytosol] + ADP [cytosol] + H+ [cytosol] + phosphate [cytosol] | several | - | - | -
2-hydroxy-atorvastatin-acyl-glucuronide diffusion extracellular to periplasm | 2-hydroxy-atorvastatin-acyl-glucuronide [extracellular space] <=> 2-hydroxy-atorvastatin-acyl-glucuronide [periplasm] | several | - | - | -
Glucuronate transport in via proton symport 2-hydroxy-atorvastatin-acyl-glucuronide, periplasmatic | 2-hydroxy-atorvastatin-acyl-glucuronide [periplasm] + H+ [periplasm] => 2-hydroxy-atorvastatin-acyl-glucuronide [cytosol] + H+ [cytosol] | several | - | - | -
beta-glucuronidase reaction product export 2-hydroxy-atorvastatin-acid / ortho-hydroxy-atorvastatin acid, periplasmatic | 2-hydroxy-atorvastatin-acid / ortho-hydroxy-atorvastatin acid [cytosol] => 2-hydroxy-atorvastatin-acid / ortho-hydroxy-atorvastatin acid [periplasm] | several | - | - | -
2-hydroxy-atorvastatin-acid / ortho-hydroxy-atorvastatin acid diffusion extracellular to periplasm | 2-hydroxy-atorvastatin-acid / ortho-hydroxy-atorvastatin acid [extracellular space] <=> 2-hydroxy-atorvastatin-acid / ortho-hydroxy-atorvastatin acid [periplasm] | several | - | - | -
2-hydroxy-atorvastatin-lactone-glucuronide diffusion extracellular to periplasm | 2-hydroxy-atorvastatin-lactone-glucuronide [extracellular space] <=> 2-hydroxy-atorvastatin-lactone-glucuronide [periplasm] | several | - | - | -
Glucuronate transport in via proton symport 2-hydroxy-atorvastatin-lactone-glucuronide, periplasmatic | 2-hydroxy-atorvastatin-lactone-glucuronide [periplasm] + H+ [periplasm] => 2-hydroxy-atorvastatin-lactone-glucuronide [cytosol] + H+ [cytosol] | several | - | - | -
beta-glucuronidase reaction product export 2-hydroxy-atorvastatin-lactone / ortho-hydroxy-atorvastatin lactone, periplasmatic | 2-hydroxy-atorvastatin-lactone / ortho-hydroxy-atorvastatin lactone [cytosol] => 2-hydroxy-atorvastatin-lactone / ortho-hydroxy-atorvastatin lactone [periplasm] | several | - | - | -
2-hydroxy-atorvastatin-lactone / ortho-hydroxy-atorvastatin lactone diffusion extracellular to periplasm | 2-hydroxy-atorvastatin-lactone / ortho-hydroxy-atorvastatin lactone [extracellular space] <=> 2-hydroxy-atorvastatin-lactone / ortho-hydroxy-atorvastatin lactone [periplasm] | several | - | - | -
2-hydroxy S-ibuprofen-glucuronide diffusion extracellular to periplasm | 2-hydroxy S-ibuprofen-glucuronide [extracellular space] <=> 2-hydroxy S-ibuprofen-glucuronide [periplasm] | several | - | - | -
Glucuronate transport in via proton symport (in),2-hydroxy S-ibuprofen-glucuronide, periplasmatic | 2-hydroxy S-ibuprofen-glucuronide [periplasm] + H+ [periplasm] => 2-hydroxy S-ibuprofen-glucuronide [cytosol] + H+ [cytosol] | several | - | - | -
beta-glucuronidase reaction product export,2-hydroxy-S-ibuprofen, periplasmatic | 2-hydroxy-S-ibuprofen [cytosol] => 2-hydroxy-S-ibuprofen [periplasm] | several | - | - | -
2-hydroxy-S-ibuprofen diffusion extracellular to periplasm | 2-hydroxy-S-ibuprofen [extracellular space] <=> 2-hydroxy-S-ibuprofen [periplasm] | several | - | - | -
2-Hydroxyphenylacetate diffusion extracellular to periplasm | 2-Hydroxyphenylacetate [extracellular space] <=> 2-Hydroxyphenylacetate [periplasm] | several | - | - | -
2-Hydroxyphenylacetate transport in via proton symport reversible, periplasmatic | 2-Hydroxyphenylacetate [periplasm] + H+ [periplasm] <=> 2-Hydroxyphenylacetate [cytosol] + H+ [cytosol] | several | - | - | -
2-Oxobutanoate diffusion extracellular to periplasm | 2-Oxobutanoate [extracellular space] <=> 2-Oxobutanoate [periplasm] | several | - | - | -
2-Oxobutanoate transport via proton symport, reversible, periplasmatic | 2-Oxobutanoate [periplasm] + H+ [periplasm] <=> 2-Oxobutanoate [cytosol] + H+ [cytosol] | several | - | - | -
2-Hydroxy Carbamazepine Glucuronide diffusion extracellular to periplasm | 2-Hydroxy Carbamazepine Glucuronide [extracellular space] <=> 2-Hydroxy Carbamazepine Glucuronide [periplasm] | several | - | - | -
Glucuronate transport in via proton symport 2-Hydroxy Carbamazepine Glucuronide, periplasmatic | 2-Hydroxy Carbamazepine Glucuronide [periplasm] + H+ [periplasm] => 2-Hydroxy Carbamazepine Glucuronide [cytosol] + H+ [cytosol] | several | - | - | -
beta-glucuronidase reaction product export 2-Hydroxycarbamazepine, periplasmatic | 2-Hydroxycarbamazepine [cytosol] => 2-Hydroxycarbamazepine [periplasm] | several | - | - | -
2-Hydroxycarbamazepine diffusion extracellular to periplasm | 2-Hydroxycarbamazepine [extracellular space] <=> 2-Hydroxycarbamazepine [periplasm] | several | - | - | -
2-Hydroxymetronidazole Glucuronide diffusion extracellular to periplasm | 2-Hydroxymetronidazole Glucuronide [extracellular space] <=> 2-Hydroxymetronidazole Glucuronide [periplasm] | several | - | - | -
Glucuronate transport in via proton symport 2-Hydroxymetronidazole Glucuronide, periplasmatic | 2-Hydroxymetronidazole Glucuronide [periplasm] + H+ [periplasm] => 2-Hydroxymetronidazole Glucuronide [cytosol] + H+ [cytosol] | several | - | - | -
beta-glucuronidase reaction product export 2-Hydroxymetronidazole, periplasmatic | 2-Hydroxymetronidazole [cytosol] => 2-Hydroxymetronidazole [periplasm] | several | - | - | -
2-Hydroxymetronidazole diffusion extracellular to periplasm | 2-Hydroxymetronidazole [extracellular space] <=> 2-Hydroxymetronidazole [periplasm] | several | - | - | -
3-hydroxy S-ibuprofen-glucuronide diffusion extracellular to periplasm | 3-hydroxy S-ibuprofen-glucuronide [extracellular space] <=> 3-hydroxy S-ibuprofen-glucuronide [periplasm] | several | - | - | -
Glucuronate transport in via proton symport (in),3-hydroxy S-ibuprofen-glucuronide, periplasmatic | 3-hydroxy S-ibuprofen-glucuronide [periplasm] + H+ [periplasm] => 3-hydroxy S-ibuprofen-glucuronide [cytosol] + H+ [cytosol] | several | - | - | -
beta-glucuronidase reaction product export,3-hydroxy S-ibuprofen, periplasmatic | 3-hydroxy S-ibuprofen [cytosol] => 3-hydroxy S-ibuprofen [periplasm] | several | - | - | -
3-hydroxy S-ibuprofen diffusion extracellular to periplasm | 3-hydroxy S-ibuprofen [extracellular space] <=> 3-hydroxy S-ibuprofen [periplasm] | several | - | - | -
beta-glucuronidase reaction product export 3-methoxy-acetaminophen, periplasmatic | 3-methoxy-acetaminophen [cytosol] => 3-methoxy-acetaminophen [periplasm] | several | - | - | -
3-methoxy-acetaminophen diffusion extracellular to periplasm | 3-methoxy-acetaminophen [extracellular space] <=> 3-methoxy-acetaminophen [periplasm] | several | - | - | -
3-Hydroxy Carbamazepine Glucuronide diffusion extracellular to periplasm | 3-Hydroxy Carbamazepine Glucuronide [extracellular space] <=> 3-Hydroxy Carbamazepine Glucuronide [periplasm] | several | - | - | -
Glucuronate transport in via proton symport 3-Hydroxy Carbamazepine Glucuronide, periplasmatic | 3-Hydroxy Carbamazepine Glucuronide [periplasm] + H+ [periplasm] => 3-Hydroxy Carbamazepine Glucuronide [cytosol] + H+ [cytosol] | several | - | - | -
beta-glucuronidase reaction product export 3-Hydroxycarbamazepine, periplasmatic | 3-Hydroxycarbamazepine [cytosol] => 3-Hydroxycarbamazepine [periplasm] | several | - | - | -
3-Hydroxycarbamazepine diffusion extracellular to periplasm | 3-Hydroxycarbamazepine [extracellular space] <=> 3-Hydroxycarbamazepine [periplasm] | several | - | - | -
3-Hydroxydesloratadine Glucuronide diffusion extracellular to periplasm | 3-Hydroxydesloratadine Glucuronide [extracellular space] <=> 3-Hydroxydesloratadine Glucuronide [periplasm] | several | - | - | -
Glucuronate transport in via proton symport 3-Hydroxydesloratadine Glucuronide, periplasmatic | 3-Hydroxydesloratadine Glucuronide [periplasm] + H+ [periplasm] => 3-Hydroxydesloratadine Glucuronide [cytosol] + H+ [cytosol] | several | - | - | -
beta-glucuronidase reaction product export 3-Hydroxydesloratadine, periplasmatic | 3-Hydroxydesloratadine [cytosol] => 3-Hydroxydesloratadine [periplasm] | several | - | - | -
3-Hydroxydesloratadine diffusion extracellular to periplasm | 3-Hydroxydesloratadine [extracellular space] <=> 3-Hydroxydesloratadine [periplasm] | several | - | - | -
3-Hydroxy N-Desethylamiodarone Glucuronide (3-Hydroxy_MDEA_Glc) (M15) diffusion extracellular to periplasm | 3-Hydroxy N-Desethylamiodarone Glucuronide (3-Hydroxy_MDEA_Glc) (M15) [extracellular space] <=> 3-Hydroxy N-Desethylamiodarone Glucuronide (3-Hydroxy_MDEA_Glc) (M15) [periplasm] | several | - | - | -
Glucuronate transport in via proton symport 3-Hydroxy N-Desethylamiodarone Glucuronide (3-Hydroxy_MDEA_Glc) (M15), periplasmatic | 3-Hydroxy N-Desethylamiodarone Glucuronide (3-Hydroxy_MDEA_Glc) (M15) [periplasm] + H+ [periplasm] => 3-Hydroxy N-Desethylamiodarone Glucuronide (3-Hydroxy_MDEA_Glc) (M15) [cytosol] + H+ [cytosol] | several | - | - | -
beta-glucuronidase reaction product export 3-Hydroxy N-Desethylamiodarone (3-Hydroxy_MDEA) (M8), periplasmatic | 3-Hydroxy N-Desethylamiodarone (3-Hydroxy_MDEA) (M8) [cytosol] => 3-Hydroxy N-Desethylamiodarone (3-Hydroxy_MDEA) (M8) [periplasm] | several | - | - | -
3-Hydroxy N-Desethylamiodarone (3-Hydroxy_MDEA) (M8) diffusion extracellular to periplasm | 3-Hydroxy N-Desethylamiodarone (3-Hydroxy_MDEA) (M8) [extracellular space] <=> 3-Hydroxy N-Desethylamiodarone (3-Hydroxy_MDEA) (M8) [periplasm] | several | - | - | -
3-Hydroxymorphinan O-Glucuronide diffusion extracellular to periplasm | 3-Hydroxymorphinan O-Glucuronide [extracellular space] <=> 3-Hydroxymorphinan O-Glucuronide [periplasm] | several | - | - | -
Glucuronate transport in via proton symport 3-Hydroxymorphinan O-Glucuronide, periplasmatic | 3-Hydroxymorphinan O-Glucuronide [periplasm] + H+ [periplasm] => 3-Hydroxymorphinan O-Glucuronide [cytosol] + H+ [cytosol] | several | - | - | -
beta-glucuronidase reaction product export 3-Hydroxymorphinan, periplasmatic | 3-Hydroxymorphinan [cytosol] => 3-Hydroxymorphinan [periplasm] | several | - | - | -
3-Hydroxymorphinan diffusion extracellular to periplasm | 3-Hydroxymorphinan [extracellular space] <=> 3-Hydroxymorphinan [periplasm] | several | - | - | -
4-Aminobutanoate diffusion extracellular to periplasm | 4-Aminobutanoate [extracellular space] <=> 4-Aminobutanoate [periplasm] | several | - | - | -
4-aminobutyrate reversible transport in via proton symport, irreversible, periplasmatic | 4-Aminobutanoate [periplasm] + H+ [periplasm] => 4-Aminobutanoate [cytosol] + H+ [cytosol] | several | - | - | -
4-aminobutyrate/glutamate antiport, periplasmatic | 4-Aminobutanoate [cytosol] + L-glutamate [periplasm] <=> 4-Aminobutanoate [periplasm] + L-glutamate [cytosol] | several | - | - | -
4-Aminobenzoate diffusion extracellular to periplasm | 4-Aminobenzoate [extracellular space] <=> 4-Aminobenzoate [periplasm] | several | - | - | -
4-aminobenzoic acid transport via proton symport, periplasmatic | 4-Aminobenzoate [periplasm] + H+ [periplasm] => 4-Aminobenzoate [cytosol] + H+ [cytosol] | several | - | - | -
4-Dehydroxytempol 1-O-Glucuronide diffusion extracellular to periplasm | 4-Dehydroxytempol 1-O-Glucuronide [extracellular space] <=> 4-Dehydroxytempol 1-O-Glucuronide [periplasm] | several | - | - | -
Glucuronate transport in via proton symport 4-Dehydroxytempol 1-O-Glucuronide, periplasmatic | 4-Dehydroxytempol 1-O-Glucuronide [periplasm] + H+ [periplasm] => 4-Dehydroxytempol 1-O-Glucuronide [cytosol] + H+ [cytosol] | several | - | - | -
beta-glucuronidase reaction product export 4-Dehydroxytempol, periplasmatic | 4-Dehydroxytempol [cytosol] => 4-Dehydroxytempol [periplasm] | several | - | - | -
4-Dehydroxytempol diffusion extracellular to periplasm | 4-Dehydroxytempol [extracellular space] <=> 4-Dehydroxytempol [periplasm] | several | - | - | -
4-OH-midazolam-glucuronide diffusion extracellular to periplasm | 4-OH-midazolam-glucuronide [extracellular space] <=> 4-OH-midazolam-glucuronide [periplasm] | several | - | - | -
Glucuronate transport in via proton symport 4-OH-midazolam-glucuronide, periplasmatic | 4-OH-midazolam-glucuronide [periplasm] + H+ [periplasm] => 4-OH-midazolam-glucuronide [cytosol] + H+ [cytosol] | several | - | - | -
beta-glucuronidase reaction product export 4-OH-midazolam, periplasmatic | 4-OH-midazolam [cytosol] => 4-OH-midazolam [periplasm] | several | - | - | -
4-OH-midazolam diffusion extracellular to periplasm | 4-OH-midazolam [extracellular space] <=> 4-OH-midazolam [periplasm] | several | - | - | -
4-Hydroxydiclofenac Glucuronide diffusion extracellular to periplasm | 4-Hydroxydiclofenac Glucuronide [extracellular space] <=> 4-Hydroxydiclofenac Glucuronide [periplasm] | several | - | - | -
Glucuronate transport in via proton symport 4-Hydroxydiclofenac Glucuronide, periplasmatic | 4-Hydroxydiclofenac Glucuronide [periplasm] + H+ [periplasm] => 4-Hydroxydiclofenac Glucuronide [cytosol] + H+ [cytosol] | several | - | - | -
beta-glucuronidase reaction product export 4-Hydroxydiclofenac, periplasmatic | 4-Hydroxydiclofenac [cytosol] => 4-Hydroxydiclofenac [periplasm] | several | - | - | -
4-Hydroxydiclofenac diffusion extracellular to periplasm | 4-Hydroxydiclofenac [extracellular space] <=> 4-Hydroxydiclofenac [periplasm] | several | - | - | -
4-Hydroxybenzyl Ketoprofen Glucuronide diffusion extracellular to periplasm | 4-Hydroxybenzyl Ketoprofen Glucuronide [extracellular space] <=> 4-Hydroxybenzyl Ketoprofen Glucuronide [periplasm] | several | - | - | -
Glucuronate transport in via proton symport 4-Hydroxybenzyl Ketoprofen Glucuronide, periplasmatic | 4-Hydroxybenzyl Ketoprofen Glucuronide [periplasm] + H+ [periplasm] => 4-Hydroxybenzyl Ketoprofen Glucuronide [cytosol] + H+ [cytosol] | several | - | - | -
beta-glucuronidase reaction product export 4-Hydroxybenzyl Ketoprofen, periplasmatic | 4-Hydroxybenzyl Ketoprofen [cytosol] => 4-Hydroxybenzyl Ketoprofen [periplasm] | several | - | - | -
4-Hydroxybenzyl Ketoprofen diffusion extracellular to periplasm | 4-Hydroxybenzyl Ketoprofen [extracellular space] <=> 4-Hydroxybenzyl Ketoprofen [periplasm] | several | - | - | -
4-Hydroxy Levamisole Glucuronide diffusion extracellular to periplasm | 4-Hydroxy Levamisole Glucuronide [extracellular space] <=> 4-Hydroxy Levamisole Glucuronide [periplasm] | several | - | - | -
Glucuronate transport in via proton symport 4-Hydroxy Levamisole Glucuronide, periplasmatic | 4-Hydroxy Levamisole Glucuronide [periplasm] + H+ [periplasm] => 4-Hydroxy Levamisole Glucuronide [cytosol] + H+ [cytosol] | several | - | - | -
beta-glucuronidase reaction product export 4-Hydroxy Levamisole (M1), periplasmatic | 4-Hydroxy Levamisole (M1) [cytosol] => 4-Hydroxy Levamisole (M1) [periplasm] | several | - | - | -
4-Hydroxy Levamisole (M1) diffusion extracellular to periplasm | 4-Hydroxy Levamisole (M1) [extracellular space] <=> 4-Hydroxy Levamisole (M1) [periplasm] | several | - | - | -
4-Hydroxymethamphetamine Glucuronide diffusion extracellular to periplasm | 4-Hydroxymethamphetamine Glucuronide [extracellular space] <=> 4-Hydroxymethamphetamine Glucuronide [periplasm] | several | - | - | -
Glucuronate transport in via proton symport 4-Hydroxymethamphetamine Glucuronide, periplasmatic | 4-Hydroxymethamphetamine Glucuronide [periplasm] + H+ [periplasm] => 4-Hydroxymethamphetamine Glucuronide [cytosol] + H+ [cytosol] | several | - | - | -
beta-glucuronidase reaction product export 4-Hydroxymethamphetamine, periplasmatic | 4-Hydroxymethamphetamine [cytosol] => 4-Hydroxymethamphetamine [periplasm] | several | - | - | -
4-Hydroxymethamphetamine diffusion extracellular to periplasm | 4-Hydroxymethamphetamine [extracellular space] <=> 4-Hydroxymethamphetamine [periplasm] | several | - | - | -
4-Hydroxypropranolol Glucuronide diffusion extracellular to periplasm | 4-Hydroxypropranolol Glucuronide [extracellular space] <=> 4-Hydroxypropranolol Glucuronide [periplasm] | several | - | - | -
Glucuronate transport in via proton symport 4-Hydroxypropranolol Glucuronide, periplasmatic | 4-Hydroxypropranolol Glucuronide [periplasm] + H+ [periplasm] => 4-Hydroxypropranolol Glucuronide [cytosol] + H+ [cytosol] | several | - | - | -
beta-glucuronidase reaction product export 4-Hydroxypropanolol, periplasmatic | 4-Hydroxypropanolol [cytosol] => 4-Hydroxypropanolol [periplasm] | several | - | - | -
4-Hydroxypropanolol diffusion extracellular to periplasm | 4-Hydroxypropanolol [extracellular space] <=> 4-Hydroxypropanolol [periplasm] | several | - | - | -
4-Hydroxy Triazolam Glucuronide diffusion extracellular to periplasm | 4-Hydroxy Triazolam Glucuronide [extracellular space] <=> 4-Hydroxy Triazolam Glucuronide [periplasm] | several | - | - | -
Glucuronate transport in via proton symport 4-Hydroxy Triazolam Glucuronide, periplasmatic | 4-Hydroxy Triazolam Glucuronide [periplasm] + H+ [periplasm] => 4-Hydroxy Triazolam Glucuronide [cytosol] + H+ [cytosol] | several | - | - | -
beta-glucuronidase reaction product export 4-Hydroxytriazolam, periplasmatic | 4-Hydroxytriazolam [cytosol] => 4-Hydroxytriazolam [periplasm] | several | - | - | -
4-Hydroxytriazolam diffusion extracellular to periplasm | 4-Hydroxytriazolam [extracellular space] <=> 4-Hydroxytriazolam [periplasm] | several | - | - | -
4-Hydroxyvoriconazole Glucuronide diffusion extracellular to periplasm | 4-Hydroxyvoriconazole Glucuronide [extracellular space] <=> 4-Hydroxyvoriconazole Glucuronide [periplasm] | several | - | - | -
Glucuronate transport in via proton symport 4-Hydroxyvoriconazole Glucuronide, periplasmatic | 4-Hydroxyvoriconazole Glucuronide [periplasm] + H+ [periplasm] => 4-Hydroxyvoriconazole Glucuronide [cytosol] + H+ [cytosol] | several | - | - | -
beta-glucuronidase reaction product export 4-Hydroxyvoriconazole, periplasmatic | 4-Hydroxyvoriconazole [cytosol] => 4-Hydroxyvoriconazole [periplasm] | several | - | - | -
4-Hydroxyvoriconazole diffusion extracellular to periplasm | 4-Hydroxyvoriconazole [extracellular space] <=> 4-Hydroxyvoriconazole [periplasm] | several | - | - | -
5-aminosalicylic acid (Mesalamine) diffusion extracellular to periplasm | 5-Aminosalicylic Acid (Mesalamine) [extracellular space] <=> 5-Aminosalicylic Acid (Mesalamine) [periplasm] | several | - | - | -
5-aminosalicylic acid permease, periplasmatic | 5-Aminosalicylic Acid (Mesalamine) [periplasm] <=> 5-Aminosalicylic Acid (Mesalamine) [cytosol] | several | - | - | -
5-Fluorouracil diffusion extracellular to periplasm | 5-Fluorouracil [extracellular space] <=> 5-Fluorouracil [periplasm] | several | - | - | -
5-Fluorouracil transport via Faciliated Diffusion, periplasmatic | 5-Fluorouracil [periplasm] <=> 5-Fluorouracil [cytosol] | several | - | - | -
5-Methyltetrahydrofolate diffusion extracellular to periplasm | 5-Methyltetrahydrofolate [extracellular space] <=> 5-Methyltetrahydrofolate [periplasm] | several | - | - | -
5-hydroxy-fluvastatin-glucuronide diffusion extracellular to periplasm | 5-hydroxy-fluvastatin-glucuronide [extracellular space] <=> 5-hydroxy-fluvastatin-glucuronide [periplasm] | several | - | - | -
Glucuronate transport in via proton symport 5-hydroxy-fluvastatin-glucuronide, periplasmatic | 5-hydroxy-fluvastatin-glucuronide [periplasm] + H+ [periplasm] => 5-hydroxy-fluvastatin-glucuronide [cytosol] + H+ [cytosol] | several | - | - | -
beta-glucuronidase reaction product export 5-hydroxy-fluvastatin, periplasmatic | 5-hydroxy-fluvastatin [cytosol] => 5-hydroxy-fluvastatin [periplasm] | several | - | - | -
5-hydroxy-fluvastatin diffusion extracellular to periplasm | 5-hydroxy-fluvastatin [extracellular space] <=> 5-hydroxy-fluvastatin [periplasm] | several | - | - | -
5-Hydroxy-Sulfapyridine-O-Glucuronide diffusion extracellular to periplasm | 5-Hydroxy-Sulfapyridine-O-Glucuronide [extracellular space] <=> 5-Hydroxy-Sulfapyridine-O-Glucuronide [periplasm] | several | - | - | -
Glucuronate transport in via proton symport 5-Hydroxy-Sulfapyridine-O-Glucuronide, periplasmatic | 5-Hydroxy-Sulfapyridine-O-Glucuronide [periplasm] + H+ [periplasm] => 5-Hydroxy-Sulfapyridine-O-Glucuronide [cytosol] + H+ [cytosol] | several | - | - | -
beta-glucuronidase reaction product export 5-Hydroxy-Sulfapyridine, periplasmatic | 5-Hydroxy-Sulfapyridine [cytosol] => 5-Hydroxy-Sulfapyridine [periplasm] | several | - | - | -
5-Hydroxy-Sulfapyridine diffusion extracellular to periplasm | 5-Hydroxy-Sulfapyridine [extracellular space] <=> 5-Hydroxy-Sulfapyridine [periplasm] | several | - | - | -
6-beta-OH-gliclazide-glucuronide diffusion extracellular to periplasm | 6-beta-OH-gliclazide-glucuronide [extracellular space] <=> 6-beta-OH-gliclazide-glucuronide [periplasm] | several | - | - | -
Glucuronate transport in via proton symport 6-beta-OH-gliclazide-glucuronide, periplasmatic | 6-beta-OH-gliclazide-glucuronide [periplasm] + H+ [periplasm] => 6-beta-OH-gliclazide-glucuronide [cytosol] + H+ [cytosol] | several | - | - | -
beta-glucuronidase reaction product export 6-beta-OH-gliclazide, periplasmatic | 6-beta-OH-gliclazide [cytosol] => 6-beta-OH-gliclazide [periplasm] | several | - | - | -
6-beta-OH-gliclazide diffusion extracellular to periplasm | 6-beta-OH-gliclazide [extracellular space] <=> 6-beta-OH-gliclazide [periplasm] | several | - | - | -
6-hydroxy-fluvastatin-glucuronide diffusion extracellular to periplasm | 6-hydroxy-fluvastatin-glucuronide [extracellular space] <=> 6-hydroxy-fluvastatin-glucuronide [periplasm] | several | - | - | -
Glucuronate transport in via proton symport 6-hydroxy-fluvastatin-glucuronide, periplasmatic | 6-hydroxy-fluvastatin-glucuronide [periplasm] + H+ [periplasm] => 6-hydroxy-fluvastatin-glucuronide [cytosol] + H+ [cytosol] | several | - | - | -
beta-glucuronidase reaction product export 6-hydroxy-fluvastatin, periplasmatic | 6-hydroxy-fluvastatin [cytosol] => 6-hydroxy-fluvastatin [periplasm] | several | - | - | -
6-hydroxy-fluvastatin diffusion extracellular to periplasm | 6-hydroxy-fluvastatin [extracellular space] <=> 6-hydroxy-fluvastatin [periplasm] | several | - | - | -
7-beta-OH-gliclazide-glucuronide diffusion extracellular to periplasm | 7-beta-OH-gliclazide-glucuronide [extracellular space] <=> 7-beta-OH-gliclazide-glucuronide [periplasm] | several | - | - | -
Glucuronate transport in via proton symport (in),7-beta-OH-gliclazide-glucuronide, periplasmatic | 7-beta-OH-gliclazide-glucuronide [periplasm] + H+ [periplasm] => 7-beta-OH-gliclazide-glucuronide [cytosol] + H+ [cytosol] | several | - | - | -
beta-glucuronidase reaction product export,7-beta-OH-gliclazide, periplasmatic | 7-beta-OH-gliclazide [cytosol] => 7-beta-OH-gliclazide [periplasm] | several | - | - | -
7-beta-OH-gliclazide diffusion extracellular to periplasm | 7-beta-OH-gliclazide [extracellular space] <=> 7-beta-OH-gliclazide [periplasm] | several | - | - | -
7-Dehydrochenodeoxycholate diffusion extracellular to periplasm | 7-Dehydrochenodeoxycholate [extracellular space] <=> 7-Dehydrochenodeoxycholate [periplasm] | several | - | - | -
3alpha,12alpha-Dihydroxy-7-oxo-5beta-cholanate diffusion extracellular to periplasm | 3alpha,12alpha-Dihydroxy-7-oxo-5beta-cholanate [extracellular space] <=> 3alpha,12alpha-Dihydroxy-7-oxo-5beta-cholanate [periplasm] | several | - | - | -
Bile acid transport, 7-Dehydrocholate, periplasmatic | 3alpha,12alpha-Dihydroxy-7-oxo-5beta-cholanate [periplasm] + H+ [periplasm] <=> 3alpha,12alpha-Dihydroxy-7-oxo-5beta-cholanate [cytosol] + H+ [cytosol] | several | - | - | -
7-hydroxy-Efavirenz Glucuronide diffusion extracellular to periplasm | 7-hydroxy-Efavirenz Glucuronide [extracellular space] <=> 7-hydroxy-Efavirenz Glucuronide [periplasm] | several | - | - | -
Glucuronate transport in via proton symport 7-hydroxy-Efavirenz Glucuronide, periplasmatic | 7-hydroxy-Efavirenz Glucuronide [periplasm] + H+ [periplasm] => 7-hydroxy-Efavirenz Glucuronide [cytosol] + H+ [cytosol] | several | - | - | -
beta-glucuronidase reaction product export 7-hydroxy-Efavirenz, periplasmatic | 7-hydroxy-Efavirenz [cytosol] => 7-hydroxy-Efavirenz [periplasm] | several | - | - | -
7-hydroxy-Efavirenz diffusion extracellular to periplasm | 7-hydroxy-Efavirenz [extracellular space] <=> 7-hydroxy-Efavirenz [periplasm] | several | - | - | -
8,14-Dihydroxyefavirenz Glucuronide diffusion extracellular to periplasm | 8,14-Dihydroxyefavirenz Glucuronide [extracellular space] <=> 8,14-Dihydroxyefavirenz Glucuronide [periplasm] | several | - | - | -
Glucuronate transport in via proton symport 8 14-Dihydroxyefavirenz Glucuronide, periplasmatic | 8,14-Dihydroxyefavirenz Glucuronide [periplasm] + H+ [periplasm] => 8,14-Dihydroxyefavirenz Glucuronide [cytosol] + H+ [cytosol] | several | - | - | -
beta-glucuronidase reaction product export 8 14-Dihydroxyefavirenz, periplasmatic | 8,14-Dihydroxyefavirenz [cytosol] => 8,14-Dihydroxyefavirenz [periplasm] | several | - | - | -
8,14-Dihydroxyefavirenz diffusion extracellular to periplasm | 8,14-Dihydroxyefavirenz [extracellular space] <=> 8,14-Dihydroxyefavirenz [periplasm] | several | - | - | -
8-hydroxy-Efavirenz Glucuronide diffusion extracellular to periplasm | 8-hydroxy-Efavirenz Glucuronide [extracellular space] <=> 8-hydroxy-Efavirenz Glucuronide [periplasm] | several | - | - | -
Glucuronate transport in via proton symport 8-hydroxy-Efavirenz Glucuronide, periplasmatic | 8-hydroxy-Efavirenz Glucuronide [periplasm] + H+ [periplasm] => 8-hydroxy-Efavirenz Glucuronide [cytosol] + H+ [cytosol] | several | - | - | -
beta-glucuronidase reaction product export 8-hydroxy-Efavirenz, periplasmatic | 8-hydroxy-Efavirenz [cytosol] => 8-hydroxy-Efavirenz [periplasm] | several | - | - | -
8-hydroxy-Efavirenz diffusion extracellular to periplasm | 8-hydroxy-Efavirenz [extracellular space] <=> 8-hydroxy-Efavirenz [periplasm] | several | - | - | -
N-Acetyl-5-Aminosalicylic Acid permease, periplasmatic | N-Acetyl-5-Aminosalicylic Acid [cytosol] <=> N-Acetyl-5-Aminosalicylic Acid [periplasm] | several | - | - | -
N-Acetyl-5-Aminosalicylic Acid diffusion extracellular to periplasm | N-Acetyl-5-Aminosalicylic Acid [extracellular space] <=> N-Acetyl-5-Aminosalicylic Acid [periplasm] | several | - | - | -
acetoacetate diffusion extracellular to periplasm | Acetoacetate [extracellular space] <=> Acetoacetate [periplasm] | several | - | - | -
Acetoacetate Transport via Proton Symport, periplasmatic | Acetoacetate [periplasm] + H+ [periplasm] <=> Acetoacetate [cytosol] + H+ [cytosol] | several | - | - | -
acetaldehyde diffusion extracellular to periplasm | Acetaldehyde [extracellular space] <=> Acetaldehyde [periplasm] | several | - | - | -
Acetaldehyde Reversible Transport, periplasmatic | Acetaldehyde [periplasm] <=> Acetaldehyde [cytosol] | several | - | - | -
N-acetyl-D-glucosamine diffusion extracellular to periplasm | N-acetyl-D-glucosamine [extracellular space] <=> N-acetyl-D-glucosamine [periplasm] | several | - | - | -
N-Acetyl-D-glucosamine transport via PEP:Pyr PTS, periplasmatic | N-acetyl-D-glucosamine [periplasm] + Phosphoenolpyruvate [cytosol] => N-acetyl-D-glucosamine 6-phosphate(2-) [cytosol] + Pyruvate [cytosol] | several | - | - | -
N-Acetylisoniazid permease, periplasmatic | N-Acetylisoniazid [cytosol] <=> N-Acetylisoniazid [periplasm] | several | - | - | -
N-Acetylisoniazid diffusion extracellular to periplasm | N-Acetylisoniazid [extracellular space] <=> N-Acetylisoniazid [periplasm] | several | - | - | -
Acetaminophen glucuronide diffusion extracellular to periplasm | Acetaminophen glucuronide [extracellular space] <=> Acetaminophen glucuronide [periplasm] | several | - | - | -
Glucuronate transport in via proton symport Acetaminophen glucuronide, periplasmatic | Acetaminophen glucuronide [periplasm] + H+ [periplasm] => Acetaminophen glucuronide [cytosol] + H+ [cytosol] | several | - | - | -
Acetaminophen Glucuronide diffusion extracellular to periplasm | Acetaminophen Glucuronide [extracellular space] <=> Acetaminophen Glucuronide [periplasm] | several | - | - | -
Glucuronate transport in via proton symport Acetaminophen Glucuronide, periplasmatic | Acetaminophen Glucuronide [periplasm] + H+ [periplasm] => Acetaminophen Glucuronide [cytosol] + H+ [cytosol] | several | - | - | -
beta-glucuronidase reaction product export Acetaminophen, periplasmatic | acetaminophen/ paracetamol [cytosol] => acetaminophen/ paracetamol [periplasm] | several | - | - | -
acetaminophen/ paracetamol diffusion extracellular to periplasm | acetaminophen/ paracetamol [extracellular space] <=> acetaminophen/ paracetamol [periplasm] | several | - | - | -
Acetyl 4-Aminobenzoylglycine Glucuronide diffusion extracellular to periplasm | Acetyl 4-Aminobenzoylglycine Glucuronide [extracellular space] <=> Acetyl 4-Aminobenzoylglycine Glucuronide [periplasm] | several | - | - | -
Glucuronate transport in via proton symport Acetyl 4-Aminobenzoylglycine Glucuronide, periplasmatic | Acetyl 4-Aminobenzoylglycine Glucuronide [periplasm] + H+ [periplasm] => Acetyl 4-Aminobenzoylglycine Glucuronide [cytosol] + H+ [cytosol] | several | - | - | -
beta-glucuronidase reaction product export Acetyl 4-Aminobenzoylglycine, periplasmatic | Acetyl 4-Aminobenzoylglycine [cytosol] => Acetyl 4-Aminobenzoylglycine [periplasm] | several | - | - | -
Acetyl 4-Aminobenzoylglycine diffusion extracellular to periplasm | Acetyl 4-Aminobenzoylglycine [extracellular space] <=> Acetyl 4-Aminobenzoylglycine [periplasm] | several | - | - | -
acetate diffusion extracellular to periplasm | Acetate [extracellular space] <=> Acetate [periplasm] | several | - | - | -
acetate transporter, periplasmatic | Acetate [periplasm] <=> Acetate [cytosol] | several | - | - | -
Adenosine diffusion extracellular to periplasm | Adenosine [extracellular space] <=> Adenosine [periplasm] | several | - | - | -
Adenosine Transport Cnt3, periplasmatic | Adenosine [periplasm] + H+ [periplasm] <=> Adenosine [cytosol] + H+ [cytosol] | several | - | - | -
Adenosylcobalamin diffusion extracellular to periplasm | Adenosylcobalamin [extracellular space] <=> Adenosylcobalamin [periplasm] | several | - | - | -
Adenosylcobalamin transport via ABC system, periplasmatic | Adenosylcobalamin [periplasm] + ATP [cytosol] + H2O [cytosol] => Adenosylcobalamin [cytosol] + ADP [cytosol] + H+ [cytosol] + phosphate [cytosol] | several | - | - | -
Release of B12 by SIMPle Diffusion, periplasmatic | Adenosylcobalamin [cytosol] => Adenosylcobalamin [periplasm] | several | - | - | -
2-Oxoglutarate diffusion extracellular to periplasm | 2-Oxoglutarate [extracellular space] <=> 2-Oxoglutarate [periplasm] | several | - | - | -
2-oxoglutarate reversible transport via symport, periplasmatic | 2-Oxoglutarate [periplasm] + H+ [periplasm] <=> 2-Oxoglutarate [cytosol] + H+ [cytosol] | several | - | - | -
L-alanyl-L-aspartate diffusion extracellular to periplasm | L-alanyl-L-aspartate [extracellular space] <=> L-alanyl-L-aspartate [periplasm] | several | - | - | -